AGORA 1.03 Anaerostipes sp. 3_2_56FAA: Galactose metabolism
Organism: Anaerostipes sp. 3_2_56FAA
6 reactions and 15 genes.

- ATP + D-Galactose -> ADP + (2R,3R,4S,5R,6R)-3,4,5-trihydroxy-6-(hydroxymethyl)oxan-2-yl phosphate + H+ in the cytosol. Galactokinase, encoded by 665937.3.peg.130.
- (2R,3R,4S,5R,6R)-3,4,5-trihydroxy-6-(hydroxymethyl)oxan-2-yl phosphate + H+ + UTP <-> Diphosphate + UDP-D-galactose(2-) in the cytosol. Galactose-1-Phosphate Uridylyltransferase (EC 2.7.7.10, 2.7.7.64), encoded by 665937.3.peg.128.
- UDPglucose <-> UDP-D-galactose(2-) in the cytosol. UDPglucose 4-Epimerase (EC 5.1.3.2), encoded by 665937.3.peg.127.
- D-Glucose 1-phosphate + H+ + UTP <-> Diphosphate + UDPglucose in the cytosol. UTP-Glucose-1-Phosphate Uridylyltransferase, encoded by 665937.3.peg.2945.
- Galactitol 1-phosphate + NAD+ <-> H+ + NADH + D-Tagatose 6-phosphate in the cytosol. Galactitol-1-phosphate dehydrogenase (EC 1.1.1.251, 1.1.1.), encoded by (665937.3.peg.149 and 665937.3.peg.151) or 665937.3.peg.2544 or 665937.3.peg.3528 or (665937.3.peg.434 and 665937.3.peg.438) or (665937.3.peg.639 and 665937.3.peg.640) or (665937.3.peg.817 and 665937.3.peg.818).
- D-Tagatose 1,6-biphosphate <-> Dihydroxyacetone phosphate + Glyceraldehyde 3-phosphate in the cytosol. Tagatose-bisphosphate aldolase (EC 4.1.2.40), encoded by 665937.3.peg.429.

Genes: 665937.3.peg.130, 665937.3.peg.128, 665937.3.peg.2945, 665937.3.peg.149, 665937.3.peg.151, 665937.3.peg.2544, 665937.3.peg.3528, 665937.3.peg.434, 665937.3.peg.438, 665937.3.peg.639, 665937.3.peg.640, 665937.3.peg.817, 665937.3.peg.818, 665937.3.peg.429, 665937.3.peg.127